AGORA2 Salmonella enterica subsp enterica serovar Enteritidis str 648901 1 17: Citric acid cycle
Organism: Salmonella enterica subsp enterica serovar Enteritidis str 648901 1 17
23 reactions and 37 genes.

1. aconitase (half-reaction A, Citrate hydro-lyase), EC 4.2.1.3
   Citrate <-> cis-Aconitate + Water  (cytosol)
   Genes: SEEE1616_RS34930
   MetaNetX MNXR443

2. aconitase (half-reaction B, Isocitrate hydro-lyase), EC 4.2.1.3
   cis-Aconitate + Water <-> Isocitrate  (cytosol)
   Genes: SEEE1616_RS34930
   MetaNetX MNXR30609

3. isocitrate dehydrogenase NAD irreversible
   Isocitrate + Nicotinamide adenine dinucleotide -> 2-Oxoglutarate + Carbon dioxide + Nicotinamide adenine dinucleotide - reduced  (cytosol)

4. 2-oxoglutarate dehydrogenase, EC 1.2.4.2
   2-Oxoglutarate + proton + Thiamine diphosphate -> 3-Carboxy-1-hydroxypropyl-ThPP + Carbon dioxide  (cytosol)
   Genes: 984223.3.3040_13.peg or 984223.3.543_12.peg or 984223.3.544_12.peg or 984223.3.545_11.peg
   MetaNetX MNXR70375

5. 3-Carboxy-1-hydroxypropyl-ThPP:lipoamide, EC 1.2.4.2
   3-Carboxy-1-hydroxypropyl-ThPP + lipoamide <-> S-Succinyldihydrolipoamide + Thiamine diphosphate  (cytosol)
   Genes: 984223.3.3040_13.peg or 984223.3.543_12.peg or 984223.3.544_12.peg or 984223.3.545_11.peg
   MetaNetX MNXR79613

6. Isocitrate Dehydrogenase (NADP), EC 1.1.1.42
   Isocitrate + Nicotinamide adenine dinucleotide phosphate -> 2-Oxoglutarate + Carbon dioxide + Nicotinamide adenine dinucleotide phosphate - reduced  (cytosol)
   Genes: 984223.3.3458_7.peg

7. Isocitrate lyase, EC 4.1.3.1
   Isocitrate -> glyoxylate + Succinate  (cytosol)
   Genes: 984223.3.2252_41.peg
   MetaNetX MNXR31733

8. succinate dehydrogenase
   Flavin adenine dinucleotide oxidized + Succinate -> Flavin adenine dinucleotide reduced + Fumarate  (cytosol)

9. fumarate reductase, EC 1.3.99.1
   Fumarate + Menaquinol 8 -> Menaquinone 8 + Succinate  (cytosol)
   Genes: 984223.3.2105_24.peg or 984223.3.2106_26.peg
   MetaNetX MNXR26704

10. succinate dehydrogenase (irreversible) (menaquinone8)
   Menaquinone 8 + Succinate -> Fumarate + Menaquinol 8  (cytosol)
   Genes: 984223.3.548_33.peg or 984223.3.549_29.peg

11. fumarate reductase, EC 1.3.99.1
   2-Demethylmenaquinol 8 + Fumarate -> 2-Demethylmenaquinone 8 + Succinate  (cytosol)
   Genes: 984223.3.2105_24.peg or 984223.3.2106_26.peg
   MetaNetX MNXR69006

12. succinate dehydrogenase (irreversible), EC 1.3.5.2
   Ubiquinone-8 + Succinate -> Fumarate + Ubiquinol-8  (cytosol)
   Genes: 984223.3.548_33.peg or 984223.3.549_29.peg
   MetaNetX MNXR69008

13. fumarate reductase, EC 1.3.99.1
   Fumarate + Ubiquinol-8 -> Ubiquinone-8 + Succinate  (cytosol)

14. succinyl-CoA synthetase (ADP-forming), EC 6.2.1.5
   ATP + Coenzyme A + Succinate <-> ADP + hydrogenphosphate + Succinyl-CoA  (cytosol)
   Genes: 984223.3.541_20.peg or 984223.3.542_21.peg
   MetaNetX MNXR4958

15. succinyl-CoA:enzyme N6-(dihydrolipoyl)lysine S-succinyltransferase, irreversible
   dihydrolipoamide + Succinyl-CoA -> S-Succinyldihydrolipoamide + Coenzyme A  (cytosol)
   Genes: 984223.3.3040_13.peg or 984223.3.543_12.peg or 984223.3.544_12.peg or 984223.3.545_11.peg

16. Fumarase, EC 4.2.1.2
   Fumarate + Water <-> L-malate  (cytosol)
   Genes: 984223.3.2120_36.peg or 984223.3.2145_35.peg or 984223.3.3702_34.peg or 984223.3.3703_36.peg
   Rhea 12463; KEGG R01082; MetaNetX MNXR99705

17. Malate Dehydrogenase, EC 1.1.1.299, 1.1.1.37
   L-malate + Nicotinamide adenine dinucleotide <-> proton + Nicotinamide adenine dinucleotide - reduced + Oxaloacetate  (cytosol)
   Genes: 984223.3.4182_38.peg
   Rhea 21435; KEGG R00342; MetaNetX MNXR101439

18. ITP oxaloacetate carboxy lyase adding ITP phosphoenolpyruvate forming, irreversible
   ITP(3-) + Oxaloacetate -> Carbon dioxide + IDP(3-) + Phosphoenolpyruvate  (cytosol)
   Genes: WP_001575134.1 or SEEE1616_RS30245

19. Oxaloacetate synthase, reversible, EC 2.3.3.1, 2.3.3.3, 4.1.3.7
   Citrate + Coenzyme A + proton <-> Acetyl-CoA + Water + Oxaloacetate  (cytosol)
   Genes: 984223.3.550.peg
   MetaNetX MNXR1298

20. phosphoenolpyruvate carboxykinase, EC 4.1.1.49
   ATP + Oxaloacetate -> ADP + Carbon dioxide + Phosphoenolpyruvate  (cytosol)
   Genes: SEEE1616_RS29640

21. malic enzyme (NAD), EC 1.1.1.38
   L-malate + Nicotinamide adenine dinucleotide -> Carbon dioxide + Nicotinamide adenine dinucleotide - reduced + Pyruvate  (cytosol)
   Genes: SEEE1616_RS28140 or WP_000447951.1
   MetaNetX MNXR3470

22. Citrate Lyase, EC 4.1.3.6
   Citrate -> Acetate + Oxaloacetate  (cytosol)
   Genes: (SEEE1616_RS35540 or SEEE1616_RS44025) or (SEEE1616_RS35545 or SEEE1616_RS28900) or (SEEE1616_RS44020 or SEEE1616_RS35535)
   Rhea 10763; KEGG R00362; MetaNetX MNXR96731

23. succinate dehyrdogenase, EC 1.3.99.1
   Flavin adenine dinucleotide reduced + Ubiquinone-8 <-> Flavin adenine dinucleotide oxidized + Ubiquinol-8  (cytosol)
   Genes: ((SEEE1616_RS44715 or WP_000775561.1 or SEEE1616_RS45700) and (SEEE1616_RS45705 or SEEE1616_RS44710)) or SEEE1616_RS44725 or SEEE1616_RS44720
   MetaNetX MNXR84240

Genes: 984223.3.3040_13.peg, 984223.3.543_12.peg, 984223.3.544_12.peg, 984223.3.545_11.peg, SEEE1616_RS34930, SEEE1616_RS35540, SEEE1616_RS44025, SEEE1616_RS35545, SEEE1616_RS28900, SEEE1616_RS44020, SEEE1616_RS35535, 984223.3.2105_24.peg, 984223.3.2106_26.peg, 984223.3.2120_36.peg, 984223.3.2145_35.peg, 984223.3.3702_34.peg, 984223.3.3703_36.peg, 984223.3.3458_7.peg, 984223.3.2252_41.peg, 984223.3.4182_38.peg, SEEE1616_RS28140, WP_000447951.1, WP_001575134.1, SEEE1616_RS30245, 984223.3.550.peg, SEEE1616_RS29640, SEEE1616_RS44715, WP_000775561.1, SEEE1616_RS45700, SEEE1616_RS45705, SEEE1616_RS44710, SEEE1616_RS44725, SEEE1616_RS44720, 984223.3.548_33.peg, 984223.3.549_29.peg, 984223.3.541_20.peg, 984223.3.542_21.peg